Reactions with no subsystem in an organism or community that the file does not name (part 1 of 4)
Subsystem of iRL766 (Fxe/biomodels), a genome-scale metabolic model of an organism or community that the file does not name. It holds 970 reactions and 642 genes.

- dCMP => phosphate + deoxycytidine in the cytoplasm. 5'-nucleotidase, no gene assigned.
- deoxycytidine => NH3 + deoxyuridine in the cytoplasm. Cytidine deaminase, encoded by AGL123W.
- phosphate + deoxyuridine <=> uracil + 2-deoxyribose 1-phosphate in the cytoplasm. Purine nucleoside phosphorylase, encoded by ACR198W.
- D-ribose 5-phosphate + uracil <=> pseudouridine 5'-phosphate in the cytoplasm. tRNA pseudouridine synthase 3, encoded by AGL003W or AFL105C or AEL198W.
- phosphate + uridine <=> uracil + D-ribose 1-phosphate in the cytoplasm. Uridine phosphorylase, no gene assigned.
- uracil + 5-phospho-alpha-D-ribose 1-diphosphate => UMP + diphosphate in the cytoplasm. Uracil phosphoribosyltransferase, encoded by AFR052C.
- 0.067 UMP + 0.13579 L-arginine + 0.268 L-glutamate + lipids + 0.02 sulfate + 0.04288 L-cysteine + 0.096481 L-tyrosine + 0.023371 alpha,alpha-trehalose + 0.17152 L-aspartate + 0.028 L-tryptophan + 1.1358 1,3-beta-D-glucan + 0.003587 dTMP + 0.05 CMP + 0.268 L-glutamine + 0.002432 dCMP + 0.051 AMP + 59.276 ATP + 0.12864 L-proline + 0.23942 L-lysine + 0.51852 glycogen + 0.051 GMP + 0.32518 glycine + 0.82099 mannan + 0.25728 L-valine + 0.25371 L-serine + 0.19653 L-threonine + 0.35734 L-alanine + 0.17152 L-asparagine + 0.075041 L-histidine + 0.002432 dGMP + 0.17152 L-isoleucine + 0.003587 dAMP + 0.25014 L-leucine + 0.050027 L-methionine + 0.11435 L-phenylalanine => 59.276 ADP + biomass + 59.305 phosphate in the cytoplasm. Biomass production, carbon limited, no gene assigned.
- UMP => phosphate + uridine in the cytoplasm. 5'-nucleotidase (UMP), encoded by AFR234W.
- ATP + uridine => ADP + UMP in the cytoplasm. Uridine kinase, encoded by ADR288W.
- 0.052 UMP + 0.098 L-arginine + 0.231 L-glutamate + lipids + 0.02 sulfate + 0.044 L-cysteine + 0.068 L-tyrosine + 0.085 alpha,alpha-trehalose + 0.153 L-aspartate + 0.028 L-tryptophan + 0.963 1,3-beta-D-glucan + 0.004 dTMP + 0.039 CMP + 0.231 L-glutamine + 0.003 dCMP + 0.04 AMP + 59.276 ATP + 0.118 L-proline + 0.204 L-lysine + 0.667 glycogen + 0.04 GMP + 0.278 glycine + 0.994 mannan + 0.18657 L-valine + 0.225 L-serine + 0.16 L-threonine + 0.252 L-alanine + 0.153 L-asparagine + 0.071 L-histidine + 0.003 dGMP + 0.142 L-isoleucine + 0.004 dAMP + 0.207 L-leucine + 0.044 L-methionine + 0.092 L-phenylalanine => 59.276 ADP + biomass + 59.305 phosphate in the cytoplasm. Biomass production, nitrogen limited, no gene assigned. Closed in the default model.
- UMP + ATP <=> ADP + UDP in the cytoplasm. Uridylate kinase, encoded by ACR170C.
- GTP + uridine => UMP + GDP in the cytoplasm. Uridine kinase, encoded by ADR288W.
- hypoxanthine + D-ribose 1-phosphate <=> phosphate + inosine in the cytoplasm. Purine nucleoside phosphorylase, encoded by ACR198W.
- adenine + D-ribose 1-phosphate <=> phosphate + adenosine in the cytoplasm. Purine nucleoside phosphorylase, encoded by ACR198W.
- adenosine => adenine + D-ribose in the cytoplasm. Uridine nucleosidase, encoded by AFR399W.
- phosphate + deoxyadenosine <=> adenine + 2-deoxyribose 1-phosphate in the cytoplasm. Purine nucleoside phosphorylase, encoded by ACR198W.
- adenine + 5-phospho-alpha-D-ribose 1-diphosphate => AMP + diphosphate in the cytoplasm. Adenine phosphoribosyltransferase 1, encoded by AER325W.
- phosphate + thymidine <=> 2-deoxyribose 1-phosphate + thymine in the cytoplasm. Purine nucleoside phosphorylase, encoded by ACR198W.
- phosphate + deoxyinosine <=> hypoxanthine + 2-deoxyribose 1-phosphate in the cytoplasm. Purine nucleoside phosphorylase, encoded by ACR198W.
- hypoxanthine + 5-phospho-alpha-D-ribose 1-diphosphate => diphosphate + IMP in the cytoplasm. Hypoxanthine-guanine phosphoribosyltransferase, encoded by ABL070C.
- ATP + IMP <=> ADP + IDP in the cytoplasm. inosinate kinase, encoded by AER309W.
- ATP + IDP <=> ADP + ITP in the cytoplasm. Nucleoside diphosphate kinase, encoded by ABR096C.
- AMP + ITP <=> ADP + IDP in the cytoplasm. Adenylate kinase cytosolic, encoded by AGR187W.
- L-aspartate + GTP + IMP => phosphate + GDP + N6-(1,2-dicarboxyethyl)-AMP in the cytoplasm. Adenylosuccinate synthetase, encoded by ABL186W.
- N6-(1,2-dicarboxyethyl)-AMP <=> AMP + fumarate in the cytoplasm. Adenylosuccinate lyase, encoded by ABL006C.
- fumarate + (S)-dihydroorotate => succinate + orotate in the cytoplasm. Fumarate dependent DHORD, encoded by ACL035C.
- O-succinyl-L-homoserine <=> NH3 + 2-oxobutanoate + succinate in the cytoplasm. O-succinylhomoserine (thiol)-lyase, encoded by AER164C.
- 5-phospho-alpha-D-ribose 1-diphosphate + orotate <=> diphosphate + orotidine 5'-phosphate in the cytoplasm. Orotate phosphoribosyltransferase 2, encoded by AER290C.
- orotidine 5'-phosphate => UMP + CO2 in the cytoplasm. Orotidine 5'-phosphate decarboxylase, encoded by AEL059W.
- (2S)-2-[5-amino-1-(5-phospho-beta-D-ribosyl)imidazole-4-carboxamido]succinic acid <=> 5-amino-1-(5-phospho-D-ribosyl)imidazole-4-carboxamide + fumarate in the cytoplasm. Adenylosuccinate lyase, encoded by ABL006C.
- 5-amino-1-(5-phospho-D-ribosyl)imidazole-4-carboxamide + 10-formyltetrahydrofolate <=> 5-formamido-1-(5-phospho-D-ribosyl)imidazole-4-carboxamide + tetrahydrofolate in the cytoplasm. Phosphoribosylaminoimidazolecarboxamide formyltransferase, encoded by AFR213C.
- 5-formamido-1-(5-phospho-D-ribosyl)imidazole-4-carboxamide <=> IMP in the cytoplasm. IMP cyclohydrolase, encoded by AFR213C.
- IMP => phosphate + inosine in the cytoplasm. 5'-nucleotidase, encoded by AAR112C.
- IMP + NAD(+) => xanthosine 5'-phosphate + NADH in the cytoplasm. Putative inosine-5'-monophosphate dehydrogenase IMD1, encoded by AER117W.
- L-glutamine + ATP + xanthosine 5'-phosphate => L-glutamate + AMP + diphosphate + GMP in the cytoplasm. GMP synthase [glutamine-hydrolyzing], encoded by AER350W.
- L-glutamate + 2-oxoadipate <=> 2-oxoglutarate + L-2-aminoadipate in the cytoplasm. 2-aminoadipate transaminase, no gene assigned.
- 2-oxoglutarate + L-glutamine + NADH => 2 L-glutamate + NAD(+) in the cytoplasm. Glutamate synthase [NADH], encoded by ADR290W.
- L-glutamate + ATP => ADP + D-alpha-glutamyl phosphate in the cytoplasm. Glutamate 5-kinase, encoded by AAL061C.
- NADH + D-alpha-glutamyl phosphate => L-glutamate 5-semialdehyde + phosphate + NAD(+) in the cytoplasm. Gamma-glutamyl phosphate reductase, encoded by ADR351C.
- L-glutamate 5-semialdehyde <=> (S)-1-pyrroline-5-carboxylate in the cytoplasm. Spontaneous conversion, no gene assigned.
- NADPH + (S)-1-pyrroline-5-carboxylate => L-proline + NADP(+) in the cytoplasm. Pyrroline-5-carboxylate reductase, encoded by ABR168W.
- ATP + L-proline + tRNA(Pro) => AMP + diphosphate + L-prolyl-tRNA(Pro) in the cytoplasm. Putative prolyl-tRNA synthetase YHR020W, encoded by AEL021C.
- NADP(+) => phosphate + NAD(+) in the cytoplasm. NADP phosphatase, no gene assigned.
- L-histidinol + 2 NAD(+) => 2 NADH + L-histidine in the cytoplasm. Histidinol dehydrogenase, encoded by AFR703W.
- S-adenosyl-L-methionine + L-histidine <=> S-adenosyl-L-homocysteine + N(pi)-methyl-L-histidine in the cytoplasm. HNRNP arginine N-methyltransferase, encoded by AAR190W and AFR734C and ABL132W and ADL269W and ACR026W.
- S-adenosyl-L-homocysteine => homocysteine + adenosine in the cytoplasm. Adenosylhomocysteinase, encoded by AFR243C.
- S-adenosyl-L-methionine + homocysteine => S-adenosyl-L-homocysteine + L-methionine in the cytoplasm. Homocysteine S-methyltransferase 1, encoded by ABL125W.
- ATP + tRNA(Met) + L-methionine => AMP + diphosphate + L-methionyl-tRNA(Met) in the cytoplasm. Methionyl-tRNA synthetase, cytoplasmic, encoded by AGR332C.
- O-acetyl-L-homoserine + methanethiol <=> acetate + L-methionine in the cytoplasm. O-acetylhomoserine sulfhydrylase, encoded by ADL031W.
- acetate + CoA + ATP => acetyl-CoA + AMP + diphosphate in the cytoplasm. Acetyl-coenzyme A synthetase 1, encoded by ADR408W or AGL148C.
- acetyl-CoA + acyl-carrier protein <=> CoA + acetyl-[acp] in the cytoplasm. [Acyl-carrier-protein] acetyltransferase, encoded by AER085C.
- malonyl-[acp] + acetyl-[acp] => CO2 + acyl-carrier protein + acetoacetyl-[acp] in the cytoplasm. 3-oxoacyl-[acyl-carrier-protein] synthase, encoded by AFL138W.
- CoA + stearoyl-[acp] <=> octadecanoyl-CoA + acyl-carrier protein in the cytoplasm. [Acyl-carrier-protein] acetyltransferase, encoded by AER085C.
- malonyl-CoA + octadecanoyl-CoA => CO2 + CoA + 3-keto-C20-CoA in the cytoplasm. Elongation of fatty acids protein 2, encoded by AFR624W.
- 3-keto-C20-CoA + NADPH => NADP(+) + 3-hydroxy-C20-CoA in the cytoplasm. Microsomal beta-keto-reductase, encoded by ADR059C.
- glycerol + NADP(+) => glycerone + NADPH in the cytoplasm. Glycerol dehydrogenase (NADP-dependent), encoded by AER401W.
- glycerone + ATP => ADP + glycerone phosphate in the cytoplasm. Dihydroxyacetone kinase 1, encoded by AER139C.
- acyl CoAs + glycerone phosphate => acylglycerone phosphates + CoA in the cytoplasm. Dihydroxyacetone phosphate acyltransferase 2, encoded by AGR301C.
- acylglycerone phosphates + NADP(+) => acyl-sn-glycerol 3-phosphates + NADPH in the cytoplasm. NADPH-dependent 1-acyldihydroxyacetone phosphate reductase, encoded by AER373C.
- acyl CoAs + acyl-sn-glycerol 3-phosphates => phosphatidate + CoA in the cytoplasm. Probable 1-acyl-sn-glycerol-3-phosphate acyltransferase, encoded by AFR592W.
- phosphatidate => diglycerides + phosphate in the cytoplasm. Diacylglycerol pyrophosphate phosphatase 1, encoded by AAL084W.
- 1-phosphatidyl-1D-myo-inositol 4,5-bisphosphates <=> diglycerides + 1D-myo-Inositol 1,4,5-trisphosphate in the cytoplasm. 1-phosphatidylinositol-4,5-bisphosphate phosphodiesterase 1, encoded by ACR024W.
- diglycerides + inositol-phosphoryl-P-ceramide => P-ceramide + 1-phosphatidyl-P-myo-inositol in the cytoplasm. Inositol phosphosphingolipids phospholipase C, encoded by AFR680W.
- 1-phosphatidyl-1D-myo-inositols + P-ceramide => diglycerides + inositol-phosphoryl-P-ceramide in the cytoplasm. Aureobasidin A resistance protein, encoded by ABR004C and AER256C.
- diglycerides + CDP-choline => CMP + phosphatidylcholines in the cytoplasm. Cholinephosphotransferase 1, encoded by AGR344W.
- phosphatidylcholines => phosphatidate + choline in the cytoplasm. Phospholipase D1, encoded by AFR071W.
- CTP + phosphatidate <=> CDP-diacylglycerol + diphosphate in the cytoplasm. Phosphatidate cytidylyltransferase, encoded by AEL084W.
- CDP-diacylglycerol + myo-inositol => 1-phosphatidyl-1D-myo-inositols + CMP in the cytoplasm. CDP-diacylglycerol--inositol 3-phosphatidyltransferase, encoded by AAR037W.
- 1-phosphatidyl-1D-myo-inositols + ATP => ADP + 1-phosphatidyl-1D-myo-inositol 4-phosphates in the cytoplasm. Phosphatidylinositol 4-kinase PIK1, encoded by AFR666C.
- ATP + 1-phosphatidyl-1D-myo-inositol 4-phosphates => ADP + 1-phosphatidyl-1D-myo-inositol 4,5-bisphosphates in the cytoplasm. Probable phosphatidylinositol-4-phosphate 5-kinase MSS4, encoded by AGL096W.
- 1-phosphatidyl-1D-myo-inositol 4,5-bisphosphates => phosphate + 1-phosphatidyl-1D-myo-inositol 4-phosphates in the cytoplasm. Inositol-1,4,5-trisphosphate 5-phosphatase 3, encoded by ADL002C or AFL228W or AEL090C or AFL228W.
- 1-phosphatidyl-1D-myo-inositol 4-phosphates => 1-phosphatidyl-1D-myo-inositols + phosphate in the cytoplasm. Inositol-1,4,5-trisphosphate 5-phosphatase 3, encoded by AER447C or AFL228W.
- inositol-mannose-P-inositol-P-D-ceramide + inositol-mannose-P-inositol-P-P-ceramide + 0.005155 ergosterol + 0.004632 ergosterol ester + 0.001656 1-phosphatidyl-1D-myo-inositols + 0.000302 phosphatidylserine + phosphatidylethanolamines + 0.00166 phosphatidylcholines + 0.003618 triglycerides + lanosterol + fecosterol + episterol + 4,4-dimethylzymosterol + zymosterol + 0.000167 ergosta-5,7,22,24(28)-tetraen-3beta-ol + 0.000723 acyl acids => lipids in the cytoplasm. Model-specific reaction, used to group lipid formation for biomass production (nitrogen limited), no gene assigned. Closed in the default model.
- 1-phosphatidyl-1D-myo-inositols + ATP => ADP + 1-phosphatidyl-1D-myo-inositol 3-phosphates in the cytoplasm. Phosphatidylinositol 3-kinase VPS34, encoded by AGL113C.
- 1-phosphatidyl-1D-myo-inositol 3-phosphates => 1-phosphatidyl-1D-myo-inositols + phosphate in the cytoplasm. Inositol-1,4,5-trisphosphate 5-phosphatase 3, encoded by ABR152C or AER447C or AFL228W.
- 0.005603 ergosterol + 0.000812 ergosterol ester + 0.001531 1-phosphatidyl-1D-myo-inositols + 0.000373 phosphatidylserine + 0.000697 phosphatidylethanolamines + 0.002884 phosphatidylcholines + 0.000781 triglycerides + lanosterol + 0.000114 fecosterol + episterol + 4,4-dimethylzymosterol + zymosterol + 0.000125 ergosta-5,7,22,24(28)-tetraen-3beta-ol + 0.000206 acyl acids => lipids in the cytoplasm. Model-specific reaction, used to group lipid formation for biomass production (carbon limited), no gene assigned.
- 1-phosphatidyl-1D-myo-inositols + D-ceramide <=> diglycerides + inositol-phosphoryl-D-ceramide in the cytoplasm. Aureobasidin A resistance protein, encoded by ABR004C and AER256C.
- diglycerides + phosphatidylcholines => triglycerides + glycerophosphatidylcholine in the cytoplasm. Phospholipid:diacylglycerol acyltransferase, encoded by AFL179C.
- triglycerides => diglycerides + acyl acids in the cytoplasm. Lipase 5, encoded by AFR650W or ADR231C or AGL337C.
- diglycerides + CDP-ethanolamine <=> CMP + phosphatidylethanolamines in the cytoplasm. Choline/ethanolaminephosphotransferase 1, encoded by AGR344W.
- S-adenosyl-L-methionine + phosphatidylethanolamines => S-adenosyl-L-homocysteine + phosphatidyl-N-methylethanolamine in the cytoplasm. Phosphatidylethanolamine N-methyltransferase, encoded by AFR110C or AFR431C.
- S-adenosyl-L-methionine + phosphatidyl-N-methylethanolamine => S-adenosyl-L-homocysteine + phosphatidyl-N-dimethylethanolamine in the cytoplasm. Methylene-fatty-acyl-phospholipid synthase, encoded by AFR431C.
- S-adenosyl-L-methionine + phosphatidyl-N-dimethylethanolamine => S-adenosyl-L-homocysteine + phosphatidylcholines in the cytoplasm. Methylene-fatty-acyl-phospholipid synthase, encoded by AFR431C.
- phosphatidylcholines => acyl acids + 1-acyl-sn-glycero-3-phosphocholine in the cytoplasm. Lysophospholipase NTE1, encoded by AER124W.
- 1-acyl-sn-glycero-3-phosphocholine => glycerophosphatidylcholine + acyl acids in the cytoplasm. nan, encoded by AER124W.
- acyl CoAs + glycerophosphatidylcholine => phosphatidylcholines + CoA in the cytoplasm. Lyso-phosphatidylcholine acyltransferase acyltransferase, yeast-specific, encoded by AGR254C.
- phosphatidylcholines => diglycerides + choline phosphate in the cytoplasm. Inositol phosphosphingolipids phospholipase C, encoded by AFR680W.
- acyl CoAs + diglycerides => triglycerides + CoA in the cytoplasm. Diacylglycerol O-acyltransferase 1, encoded by ACR140C.
- CTP + choline phosphate => CDP-choline + diphosphate in the cytoplasm. Choline-phosphate cytidylyltransferase, encoded by ACL118C.
- glycerophosphatidylcholine => choline + sn-glycerol 3-phosphate in the cytoplasm. Glycerophosphodiester phosphodiesterase GDE1, encoded by AGR223W.
- choline + ATP => ADP + choline phosphate in the cytoplasm. Choline kinase, encoded by AGL199C.
- acyl CoAs + sn-glycerol 3-phosphate => acyl-sn-glycerol 3-phosphates + CoA in the cytoplasm. Glycerol-3-phosphate O-acyltransferase 2, encoded by AGR301C.
- sn-glycerol 3-phosphate => phosphate + glycerol in the cytoplasm. (DL)-glycerol-3-phosphatase 2, encoded by ADL071C.
- ATP + glycerol => ADP + sn-glycerol 3-phosphate in the cytoplasm. Glycerol kinase, encoded by ACL069C.
- phosphatidylethanolamines + phosphatidylethanolamine-Man(3)GlcN-(acyl)-P-inositol => phosphatidylethanolamine(2)-Man(3)GlcN-(acyl)-P-inositol in the cytoplasm. phosphatidylinositol glycan, encoded by AAL059W or AGR126C.
- phosphatidylethanolamines + mannoseglucosaminyl(acyl)phosphatidylinositol => phosphatidylethanolaminemannoseglucosaminyl(acyl)phosphatidylinositol in the cytoplasm. phosphatidylinositol glycan, encoded by AEL113C.
- dolichyl phosphate D-mannose + phosphatidylethanolaminemannoseglucosaminyl(acyl)phosphatidylinositol => dolichyl phosphate + phosphatidylethanolamine-Man(2)GlcN-(acyl)-P-inositol in the cytoplasm. mannosyltransferase, encoded by AER005C.
- dolichyl phosphate + UDP-N-acetyl-D-glucosamine => UMP + N-acetyl-D-diglucosaminyldiphosphodolichol in the cytoplasm. UDP-N-acetyl-glucosamine-1-P transferase, encoded by AFL037W.
- UDP-N-acetyl-D-glucosamine + N-acetyl-D-diglucosaminyldiphosphodolichol => N,N'-diacetylchitobiosyldiphosphodolichol + UDP in the cytoplasm. UDP-GlcNAc transferase, encoded by AGL202W and AGL042W.
- GDP-mannose + N,N'-diacetylchitobiosyldiphosphodolichol => alpha-D-mannosylchitobiosyldiphosphodolichol + GDP in the cytoplasm. Mannosyltransferase, encoded by ADL338C.
- GDP-mannose + alpha-D-mannosylchitobiosyldiphosphodolichol => Mannose(2)GlucoseNAc(2)-PP-dolichol + GDP in the cytoplasm. alpha-1,3-mannosyltransferase, encoded by AFL098W.
- GDP-mannose + Mannose(2)GlucoseNAc(2)-PP-dolichol => Mannose(3)GlucoseNAc(2)-PP-dolichol + GDP in the cytoplasm. alpha-1,6-mannosyltransferase, encoded by AFL098W.
- GDP-mannose + Mannose(3)GlucoseNAc(2)-PP-dolichol => Mannose(4)GlucoseNAc(2)-PP-dolichol + GDP in the cytoplasm. alpha-1,2-mannosyltransferase, encoded by ADL235W.
- GDP-mannose + Mannose(4)GlucoseNAc(2)-PP-dolichol => Mannose(5)GlucoseNAc(2)-PP-dolichol + GDP in the cytoplasm. alpha-1,2-mannosyltransferase, encoded by ADL235W.
- Mannose(5)GlucoseNAc(2)-PP-dolichol + dolichyl phosphate D-mannose => dolichyl phosphate + Mannose(6)GlucoseNAc(2)-PP-dolichol in the cytoplasm. Dolichol-P-Man dependent alpha(1-3) mannosyltransferase, encoded by AGL299C.
- dolichyl phosphate + UDP-glucose => UDP + dolichyl beta-D-glucosyl phosphate in the cytoplasm. UDPglucose:dolichyl-phosphate beta-D-glucosyltransferase, encoded by AFL133C.
- dolichyl beta-D-glucosyl phosphate + GlucoseMannose(9)GlucoseNAc(2)-PP-dolichol => dolichyl phosphate + Glucose(2)Mannose(9)GlucoseNAc(2)-PP-dolichol in the cytoplasm. alpha-1,3-glucosyltransferase, encoded by ADR210C.
- GDP-mannose + dolichyl phosphate => dolichyl phosphate D-mannose + GDP in the cytoplasm. Dolichol-phosphate mannosyltransferase, encoded by AEL275C.
- dolichyl phosphate D-mannose + phosphatidylethanolamine-Man(2)GlcN-(acyl)-P-inositol => dolichyl phosphate + phosphatidylethanolamine-Man(3)GlcN-(acyl)-P-inositol in the cytoplasm. putative alpha 1,2 mannosyltransferase, encoded by ADL281C.
- dolichyl phosphate D-mannose + Mannose(7)GlucoseNAc(2)-PP-dolichol => dolichyl phosphate + Mannose(8)GlucoseNAc(2)-PP-dolichol in the cytoplasm. alpha-1,6-mannosyltransferase, encoded by AAR043C.
- dolichyl phosphate D-mannose + Mannose(8)GlucoseNAc(2)-PP-dolichol => dolichyl phosphate + Mannose(9)GlucoseNAc(2)-PP-dolichol in the cytoplasm. alpha-1,2-mannosyltransferase, encoded by ABL185C.
- Mannose(8)GlucoseNAc(2)-PP-dolichol + dolichyl beta-D-glucosyl phosphate => dolichyl phosphate + GlucoseMannose(9)GlucoseNAc(2)-PP-dolichol in the cytoplasm. glucosyltransferase, encoded by ACR004W.
- dolichyl phosphate D-mannose => dolichyl phosphate + mannan in the cytoplasm. Dolichyl-phosphate-mannose--protein mannosyltransferase 1, encoded by ACR290W or ADR279C or ABL085W.
- dolichyl phosphate D-mannose + Mannose(6)GlucoseNAc(2)-PP-dolichol => Mannose(7)GlucoseNAc(2)-PP-dolichol + dolichyl phosphate in the cytoplasm. alpha-1,2-mannosyltransferase, encoded by ABL185C.
- dolichyl phosphate D-mannose + glucosaminyl(acyl)phosphatidylinositol => dolichyl phosphate + mannoseglucosaminyl(acyl)phosphatidylinositol in the cytoplasm. Glycosylphosphatidylinositol-alpha 1,4 mannosyltransferase I, encoded by ACR034W and AFR733W.
- dolichyl beta-D-glucosyl phosphate + Glucose(2)Mannose(9)GlucoseNAc(2)-PP-dolichol => dolichyl phosphate + Glucose(3)Mannose(9)GlucoseNAc(2)-PP-dolichol in the cytoplasm. alpha-1,2-glucosyltransferase, encoded by ADL138C.
- Protein asparagine + Glucose(3)Mannose(9)GlucoseNAc(2)-PP-dolichol <=> Dolichyl diphosphate + Glucose(3)Mannose(9)GlucoseNAc(2)-Asn in the cytoplasm. nan, encoded by AFR491W.
- Dolichyl diphosphate => dolichyl phosphate + phosphate in the cytoplasm. nan, encoded by ACL186w.
- Glucose(3)Mannose(9)GlucoseNAc(2)-Asn <=> Glucose(2)Mannose(9)GlucoseNAc(2)-Asn + alpha-D-glucose in the cytoplasm. nan, encoded by AFR483C.
- Glucose(2)Mannose(9)GlucoseNAc(2)-Asn <=> Glucose(1)Mannose(9)GlucoseNAc(2)-Asn + alpha-D-glucose in the cytoplasm. nan, encoded by AAR173C.
- Glucose(1)Mannose(9)GlucoseNAc(2)-Asn <=> Mannose(9)GlucoseNAc(2)-Asn + alpha-D-glucose in the cytoplasm. nan, encoded by AAR173C.
- Mannose(9)GlucoseNAc(2)-Asn <=> Mannose(5)GlucoseNAc(2)-Asn + 4 alpha-D-mannose in the cytoplasm. nan, encoded by AER165W or ACR213W.
- Mannose(9)GlucoseNAc(2)-Asn <=> G10694 + 4 alpha-D-mannose in the cytoplasm. nan, encoded by AER165W or ACR213W.
- GDP-mannose + G10694 <=> G01813 + GDP in the cytoplasm. nan, encoded by AFR465C.
- 6 GDP-mannose + G01813 <=> G12625 + 6 GDP in the cytoplasm. nan, encoded by AGL259C or ABL124W.
- 3 GDP-mannose + G12625 <=> G12626 + 3 GDP in the cytoplasm. nan, encoded by AGL259C or AFR454W or AEL142W or AFR357W or AFR435W.
- GDP-mannose + G12626 <=> G13047 + GDP in the cytoplasm. nan, encoded by AER018C.
- GDP-mannose + G13047 <=> G13048 + GDP in the cytoplasm. nan, encoded by AEL148W.
- ATP + alpha-D-mannose => ADP + D-mannose 6-phosphate in the cytoplasm. Glucokinase GLK1, encoded by AFR716C or AFR279C.
- D-mannose 6-phosphate <=> D-mannose 1-phosphate in the cytoplasm. Phosphomannomutase, encoded by ABR236W.
- GTP + D-mannose 1-phosphate => GDP-mannose + diphosphate in the cytoplasm. Mannose-1-phosphate guanyltransferase, encoded by AFR599W.
- D-mannose 6-phosphate <=> beta-D-fructofuranose 6-phosphate in the cytoplasm. Mannose-6-phosphate isomerase, encoded by ADR003C.
- L-glutamine + beta-D-fructofuranose 6-phosphate => L-glutamate + D-glucosamine 6-phosphate in the cytoplasm. Glucosamine--fructose-6-phosphate aminotransferase [isomerizing], encoded by ABL036C.
- L-glutamate + NH3 + ATP => ADP + phosphate + L-glutamine in the cytoplasm. Glutamine synthetase, encoded by ACR182C.
- L-glutamine + ATP + tRNA(Gln) => AMP + diphosphate + L-glutaminyl-tRNA(Gln) in the cytoplasm. Glutaminyl-tRNA synthetase, encoded by AGR259C.
- L-glutamine + 5-phospho-alpha-D-ribose 1-diphosphate => L-glutamate + diphosphate + 5-phospho-D-ribosylamine in the cytoplasm. Amidophosphoribosyltransferase, encoded by AGL334W.
- L-glutamate + oxaloacetate <=> 2-oxoglutarate + L-aspartate in the cytoplasm. Aspartate aminotransferase, cytoplasmic, encoded by AFR211C.
- 2-oxoglutarate + oxygen + Taurine => CO2 + sulfite + succinate + Aminoacetaldehyde in the cytoplasm. Taurine dioxygenase, encoded by ACR293C.
- sulfite + 3 NADPH <=> H2S + 3 NADP(+) in the cytoplasm. Sulfite reductase [NADPH] subunit beta, encoded by AGR237C or ABL077W.
- H2S + O-acetyl-L-homoserine => homocysteine + acetate in the cytoplasm. O-acetylserine sulfhydrylase, encoded by ADL031W.
- homocysteine + L-serine => L-cystathionine in the cytoplasm. Cystathionine beta-synthase, encoded by AGR012C.
- L-cystathionine => NH3 + pyruvate + homocysteine in the cytoplasm. cystathionine b-lyase, encoded by ACL059C.
- pyruvate + CO2 + ATP => ADP + oxaloacetate + phosphate in the cytoplasm. Pyruvate carboxylase 1, encoded by AAR162C.
- oxaloacetate + ATP => ADP + phosphoenolpyruvate + CO2 in the cytoplasm. Phosphoenolpyruvate carboxykinase [ATP], encoded by AFR292W.
- 2-phospho-D-glycerate <=> phosphoenolpyruvate in the cytoplasm. Enolase 1, encoded by AER294C.
- ADP + phosphoenolpyruvate <=> pyruvate + ATP in the cytoplasm. Pyruvate kinase 1, encoded by ADR368W.
- D-glyceraldehyde 3-phosphate + pyruvate => 1-deoxy-D-xylulose + phosphate + CO2 in the cytoplasm. Hypothetical enzyme, no gene assigned.
- 1-deoxy-D-xylulose + L-cysteine + L-tyrosine => p-methylolphenol + CO2 + 5-(2-hydroxyethyl)-4-methylthiazole in the cytoplasm. ThiG protein, no gene assigned. Closed in the default model.
- ATP + 5-(2-hydroxyethyl)-4-methylthiazole => ADP + 4-methyl-5-(2-phosphoethyl)-thiazole in the cytoplasm. Hydroxyethylthiazole kinase, encoded by AFL110C.
- 4-amino-2-methyl-5-diphosphomethylpyrimidine + 4-methyl-5-(2-phosphoethyl)-thiazole => diphosphate + thiamin monophosphate in the cytoplasm. Thiamine-phosphate pyrophosphorylase, encoded by AFL110C.
- ATP + thiamin monophosphate <=> ADP + thiamin diphosphate in the cytoplasm. Thiamin phosphate kinase, no gene assigned.
- ATP + thiamin diphosphate => ADP + thiamin triphosphate in the cytoplasm. Thiamine pyrophosphokinase, encoded by AFR387C.
- thiamin monophosphate => phosphate + thiamin in the cytoplasm. (DL)-glycerol-3-phosphatase 2, no gene assigned.
- ATP + thiamin => AMP + thiamin diphosphate in the cytoplasm. Thiamine pyrophosphokinase, encoded by AFR387C.
- L-glutamate + pyruvate <=> 2-oxoglutarate + L-alanine in the cytoplasm. Probable alanine aminotransferase, encoded by AGR085W.
- 2-oxoglutarate + L-ornithine => L-glutamate + L-glutamate 5-semialdehyde in the cytoplasm. Ornithine aminotransferase, encoded by AER123W.
- ATP + 5-oxoproline <=> L-glutamate + phosphate in the cytoplasm. 5-oxo-L-proline amidohydrolase (ATP-hydrolysing), encoded by ABR114C.
- L-glutamate + ATP + tetrahydrofolate <=> ADP + phosphate + tetrahydrofolyl-(Glu)n in the cytoplasm. Folylpolyglutamate synthase, encoded by AEL310C or ACR134W.
- L-glutamate + 3-phosphonooxypyruvate => 2-oxoglutarate + O-phosphoserine in the cytoplasm. Phosphoserine aminotransferase, encoded by AGR288W.
- L-glutamate + 2-oxo-3-hydroxy-4-phosphobutanoate <=> 2-oxoglutarate + O-phospho-4-hydroxy-L-threonine in the cytoplasm. Phosphoserine aminotransferase, encoded by AGR288W.
- 2-oxoglutarate + acetyl-CoA => CoA + homocitrate in the cytoplasm. Homocitrate synthase, cytosolic isozyme, encoded by ADR107W.
- L-glutamate + phenylpyruvate <=> 2-oxoglutarate + L-phenylalanine in the cytoplasm. Aromatic amino acid aminotransferase 2, encoded by AFR548C.
- 3-(4-hydroxyphenyl)pyruvate + L-glutamate <=> 2-oxoglutarate + L-tyrosine in the cytoplasm. Aspartate aminotransferase, mitochondrial, encoded by ABL038W or AFR211C.
- L-saccharopine + NAD(+) <=> 2-oxoglutarate + L-lysine + NADH in the cytoplasm. Saccharopine dehydrogenase [NAD+, L-lysine-forming], encoded by ACR167C.
- 2-oxoglutarate + gamma-aminobutyrate => L-glutamate + succinate semialdehyde in the cytoplasm. 4-aminobutyrate aminotransferase, encoded by AGL050C.
- L-glutamate + 3-(imidazol-4-yl)-2-oxopropyl phosphate => 2-oxoglutarate + L-histidinol phosphate in the cytoplasm. Histidinol-phosphate aminotransferase, encoded by ADL249W.
- L-glutamate + (R)-3-methyl-2-oxobutanoate <=> 2-oxoglutarate + L-valine in the cytoplasm. Branched-chain-amino-acid aminotransferase, cytosolic, encoded by ADL384W.
- L-glutamate + 4-methyl-2-oxopentanoate <=> 2-oxoglutarate + L-leucine in the cytoplasm. Branched-chain-amino-acid aminotransferase, cytosolic, encoded by ADL384W.
- L-glutamate + (S)-3-Methyl-2-oxopentanoate <=> 2-oxoglutarate + L-isoleucine in the cytoplasm. Branched-chain-amino-acid aminotransferase, cytosolic, encoded by ADL384W.
- ATP + tRNA(Ile) + L-isoleucine => AMP + diphosphate + L-isoleucyl-tRNA(Ile) in the cytoplasm. Isoleucyl-tRNA synthetase, cytoplasmic, encoded by AER394W.
- tRNA(Leu) + ATP + L-leucine => L-leucyl-tRNA(Leu) + AMP + diphosphate in the cytoplasm. Leucyl-tRNA synthetase, cytoplasmic, encoded by AAL088W.
- ATP + L-valine + tRNA(Val) => AMP + diphosphate + L-valyl-tRNA(Val) in the cytoplasm. Valyl-tRNA synthetase, mitochondrial, encoded by AAR034W.
- L-histidinol phosphate => phosphate + L-histidinol in the cytoplasm. Histidinol-phosphatase, encoded by AEL022W.
- L-glutamate + L-cysteine + ATP => ADP + phosphate + gamma-L-glutamyl-L-cysteine in the cytoplasm. Glutamate--cysteine ligase, encoded by AFR086C.
- ATP + gamma-L-glutamyl-L-cysteine + glycine => ADP + phosphate + glutathione in the cytoplasm. Glutathione synthetase, encoded by ACR284C.
- glutathione + L-alanine => L-cysteinylglycine + R-S-alanylglycine in the cytoplasm. Gamma-glutamyltransferase, encoded by AAR144W.
- L-cysteinylglycine <=> L-cysteine + glycine in the cytoplasm. L-cysteinylglycine dipeptidase, encoded by AAL127W.
- L-cysteine + (R)-4'-phosphopantothenate => N-((R)-4'-phosphopantothenoyl)-L-cysteine in the cytoplasm. phosphopantothenoylcysteine synthetase, encoded by AGR391W.
- N-((R)-4'-phosphopantothenoyl)-L-cysteine => pantetheine 4'-phosphate + CO2 in the cytoplasm. Phosphopantothenate-cysteine decarboxylase, encoded by ADR156C and AAR140W.
- pantetheine 4'-phosphate + ATP => dephospho-CoA + diphosphate in the cytoplasm. Phospho-pantethiene adenylyltransferase, encoded by AGL356C.
- dephospho-CoA + ATP => ADP + CoA in the cytoplasm. Dephosphocoa kinase, encoded by AGL110C.
- L-cysteine + ATP + tRNA(Cys) => AMP + diphosphate + L-cysteinyl-tRNA(Cys) in the cytoplasm. Cysteinyl-tRNA synthetase, encoded by AFR640W.
- L-cysteine + O-succinyl-L-homoserine => L-cystathionine + succinate in the cytoplasm. nan, encoded by AER164C.
- L-cystathionine => NH3 + L-cysteine + 2-oxobutanoate in the cytoplasm. Cystathionine gamma-lyase, encoded by AEL341W. Closed in the default model.
- L-cysteine + O-acetyl-L-homoserine <=> L-cystathionine + acetate in the cytoplasm. metb1, encoded by AER164C.
- tetrahydrofolate + L-serine <=> 5,10-methylenetetrahydrofolate + glycine in the cytoplasm. Serine hydroxymethyltransferase, cytosolic, encoded by ACR215C or AEL188W.
- (R)-3-methyl-2-oxobutanoate + 5,10-methylenetetrahydrofolate => 2-dehydropantoate + tetrahydrofolate in the cytoplasm. 3-methyl-2-oxobutanoate hydroxymethyltransferase, encoded by ABR186W.
- 2-dehydropantoate + NADPH => NADP(+) + (R)-pantoate in the cytoplasm. 2-dehydropantoate 2-reductase, encoded by AAL044C.
- D-arabinose + NADP(+) => D-arabinono-1,4-lactone + NADPH in the cytoplasm. D-arabinose dehydrogenase [NAD(P)+] heavy chain, encoded by AER401W.
- D-arabinono-1,4-lactone + oxygen => hydrogen peroxide + D-erythro-Ascorbate in the cytoplasm. D-arabinono-1,4-lactone oxidase, encoded by AFR440C.
- isocitrate + NADP(+) => NADPH + oxalosuccinate in the cytoplasm. Isocitrate dehydrogenase [NADP], cytoplasmic, encoded by AAL022W.
- oxalosuccinate => 2-oxoglutarate + CO2 in the cytoplasm. Isocitrate dehydrogenase [NADP], cytoplasmic, encoded by AAL022W.
- 3-oxostearoyl-[acp] + NADPH <=> 3-hydroxyoctadecanoyl-[acp] + NADP(+) in the cytoplasm. 3-oxoacyl-[acyl-carrier-protein] reductase, encoded by AFL138W.
- 3-hydroxyoctadecanoyl-[acp] => trans-octadec-2-enoyl-[acp] in the cytoplasm. 3-hydroxyacyl-[acyl-carrier-protein] dehydrase, encoded by AER085C.
- trans-octadec-2-enoyl-[acp] + NADPH <=> stearoyl-[acp] + NADP(+) in the cytoplasm. Enoyl-[acyl-carrier-protein] reductase [NADH], encoded by AER085C.
- stearoyl-[acp] => stearic acid + acyl-carrier protein in the cytoplasm. Acyl-[acyl-carrier-protein] hydrolase, encoded by AER085C. Closed in the default model.
- CoA + stearic acid + ATP => octadecanoyl-CoA + AMP + diphosphate in the cytoplasm. Long-chain-fatty-acid--CoA ligase 3, encoded by ABL018C.
- oxygen + octadecanoyl-CoA => octadecanoyl-9-ene-CoA in the cytoplasm. Acyl-CoA desaturase 1, encoded by AAR153C or AAL078W.
- 0.02997 lauroyl-CoA + 0.053571 myristoyl-CoA + 0.18873 palmitoyl-CoA + 0.077912 octadecanoyl-CoA + 0.47654 hexadecanoyl-9-ene-CoA + 0.12368 octadecanoyl-9-ene-CoA + 0.018042 tetradecanoyl-9-ene-CoA + 0.031555 decanoyl-CoA => CoA + acyl acids in the cytoplasm. Model-specific reaction, pools acyl-CoAs, no gene assigned.
- 0.008277 lauroyl-CoA + 0.019114 myristoyl-CoA + 0.15423 palmitoyl-CoA + 0.037532 octadecanoyl-CoA + 0.60495 hexadecanoyl-9-ene-CoA + 0.1619 octadecanoyl-9-ene-CoA + 0.005707 tetradecanoyl-9-ene-CoA + 0.00829 decanoyl-CoA => acyl CoAs in the cytoplasm. Model-specific reaction, pools acyl-CoAs, no gene assigned.
- acyl CoAs + ergosterol => ergosterol ester + CoA in the cytoplasm. Sterol O-acyltransferase 2, encoded by AAR065C.
- ergosterol ester => ergosterol + acyl acids in the cytoplasm. Sterol esterase 2, encoded by AFR206C or AAL156C.
- acyl CoAs + glucosaminylphosphatidylinositol => CoA + glucosaminyl(acyl)phosphatidylinositol in the cytoplasm. phosphatidylinositol glycan, encoded by AFR094C.
- oxygen + octadecanoyl-9-ene-CoA => octadecanoyl-9,12-diene-CoA in the cytoplasm. Acyl-CoA desaturase 1, encoded by AFR589C.
- CoA + dodecanoyl-[acp] <=> lauroyl-CoA + acyl-carrier protein in the cytoplasm. [Acyl-carrier-protein] acetyltransferase, encoded by AER085C.
- malonyl-CoA + lauroyl-CoA => CO2 + CoA + 3-keto-C14-CoA in the cytoplasm. Elongation of fatty acids protein 1, encoded by AFR586W or AFR624W. Closed in the default model.
- 3-keto-C14-CoA + NADPH => NADP(+) + 3-hydroxy-C14-CoA in the cytoplasm. Microsomal beta-keto-reductase, encoded by ADR059C. Closed in the default model.
- CoA + (R)-mevalonate + 2 NADP(+) <=> 2 NADPH + (S)-3-hydroxy-3-methylglutaryl-CoA in the cytoplasm. 3-hydroxy-3-methylglutaryl-coenzyme A reductase 1, encoded by AER152W.
- CoA + (S)-3-hydroxy-3-methylglutaryl-CoA <=> acetyl-CoA + acetoacetyl-CoA in the cytoplasm. Hydroxymethylglutaryl-CoA synthase, encoded by ADL356C.
- CO2 + acetyl-CoA + ATP <=> ADP + phosphate + malonyl-CoA in the cytoplasm. Acetyl-CoA carboxylase, encoded by AAR071W.
- malonyl-CoA + myristoyl-CoA => CO2 + CoA + 3-keto-C16-CoA in the cytoplasm. Elongation of fatty acids protein 1, encoded by AFR586W or AFR624W. Closed in the default model.
- 3-keto-C16-CoA + NADPH => NADP(+) + 3-hydroxy-C16-CoA in the cytoplasm. Microsomal beta-keto-reductase, encoded by ADR059C. Closed in the default model.
- trans-but-2-enoyl-[acp] + NADPH <=> butyryl-[acp] + NADP(+) in the cytoplasm. Enoyl-[acyl-carrier-protein] reductase [NADH], encoded by AER085C.
- malonyl-[acp] + butyryl-[acp] => CO2 + acyl-carrier protein + 3-oxohexanoyl-[acp] in the cytoplasm. 3-oxoacyl-[acyl-carrier-protein] synthase, encoded by AFL138W.
- CoA + hexadecanoyl-[acp] <=> palmitoyl-CoA + acyl-carrier protein in the cytoplasm. [Acyl-carrier-protein] acetyltransferase, encoded by AER085C.
- palmitoyl-CoA + L-serine => CO2 + CoA + 3-dehydrosphinganine in the cytoplasm. Serine palmitoyltransferase 1, encoded by ABR145C and AGR127C and AGR026C.
- NADPH + 3-dehydrosphinganine => NADP(+) + sphinganine in the cytoplasm. 3-ketodihydrosphingosine reductase TSC10, encoded by AEL164C.
- prephenate + NADP(+) => 3-(4-hydroxyphenyl)pyruvate + CO2 + NADPH in the cytoplasm. Prephenate dehydrogenase [NADP+], encoded by AGR219W.
- trans-hexadec-2-enoyl-[acp] + NADPH <=> hexadecanoyl-[acp] + NADP(+) in the cytoplasm. Enoyl-[acyl-carrier-protein] reductase [NADH], encoded by AER085C.
- hexadecanoyl-[acp] => palmitic acid + acyl-carrier protein in the cytoplasm. Acyl-[acyl-carrier-protein] hydrolase, encoded by AER085C. Closed in the default model.
- CoA + palmitic acid + ATP => palmitoyl-CoA + AMP + diphosphate in the cytoplasm. Long-chain-fatty-acid--CoA ligase 1, encoded by ABL018C.
- malonyl-CoA + palmitoyl-CoA => CO2 + CoA + 3-keto-C18-CoA in the cytoplasm. Elongation of fatty acids protein 2, encoded by AFR624W.
- 3-keto-C18-CoA + NADPH => NADP(+) + 3-hydroxy-C18-CoA in the cytoplasm. Microsomal beta-keto-reductase, encoded by ADR059C.
- trans-dodec-2-enoyl-[acp] + NADPH <=> dodecanoyl-[acp] + NADP(+) in the cytoplasm. Enoyl-[acyl-carrier-protein] reductase [NADH], encoded by AER085C.
- dodecanoyl-[acp] => lauric acid + acyl-carrier protein in the cytoplasm. Acyl-[acyl-carrier-protein] hydrolase, encoded by AER085C. Closed in the default model.
- CoA + lauric acid + ATP => lauroyl-CoA + AMP + diphosphate in the cytoplasm. Long-chain-fatty-acid--CoA ligase 1, encoded by ABL018C.